Transport, periplasmatic in Escherichia coli EC302 04 (part 4 of 6)
Subsystem of AGORA2 Escherichia coli EC302 04, a genome-scale metabolic model of Escherichia coli EC302 04, version 2.01. It holds 1156 reactions.

577. Glycyl-L-aspartate transport via ABC system, periplasmatic (GLYASPabcpp)
   ATP [cytosol] + Glycyl-L-aspartate [periplasm] + Water [cytosol] → ADP [cytosol] + Glycyl-L-aspartate [cytosol] + proton [cytosol] + hydrogenphosphate [cytosol]

578. glycine betaine diffusion extracellular to periplasm (GLYBtex)
   glycine betaine [extracellular space] ⇌ glycine betaine [periplasm]

579. Glycine betaine transport via ABC system, periplasmatic (GLYBabcpp)
   ATP [cytosol] + glycine betaine [periplasm] + Water [cytosol] → ADP [cytosol] + glycine betaine [cytosol] + proton [cytosol] + hydrogenphosphate [cytosol]

580. Glycine betaine transport via proton symport, reversible, periplasmatic (GLYBt2rpp)
   glycine betaine [periplasm] + proton [periplasm] ⇌ glycine betaine [cytosol] + proton [cytosol]

581. Glycerol 3-phosphate diffusion extracellular to periplasm (GLYC3Ptex)
   Glycerol 3-phosphate [extracellular space] ⇌ Glycerol 3-phosphate [periplasm]

582. sn-Glycerol 3-phosphate transport via ABC system, periplasmatic (GLYC3Pabcpp), EC 3.6.3.20
   ATP [cytosol] + Glycerol 3-phosphate [periplasm] + Water [cytosol] → ADP [cytosol] + Glycerol 3-phosphate [cytosol] + proton [cytosol] + hydrogenphosphate [cytosol]

583. glycerol-3-phosphate transport in via proton symport irreversible, periplasmatic (GLYC3Ptipp)
   Glycerol 3-phosphate [periplasm] + proton [periplasm] → Glycerol 3-phosphate [cytosol] + proton [cytosol]

584. glycolate diffusion extracellular to periplasm (GLYCLTtex)
   glycolate [extracellular space] ⇌ glycolate [periplasm]

585. glycolate transport via proton symport, reversible, periplasmatic (GLYCLTt2rpp)
   glycolate [periplasm] + proton [periplasm] ⇌ glycolate [cytosol] + proton [cytosol]

586. Gly-Cys diffusion extracellular to periplasm (GLYCYStex)
   Gly-Cys [extracellular space] ⇌ Gly-Cys [periplasm]

587. Gly-Cys ABC transporter, periplasmatic (GLYCYSabcpp)
   ATP [cytosol] + Gly-Cys [periplasm] + Water [cytosol] → ADP [cytosol] + Gly-Cys [cytosol] + proton [cytosol] + hydrogenphosphate [cytosol]

588. Glycerol diffusion extracellular to periplasm (GLYCtex)
   Glycerol [extracellular space] ⇌ Glycerol [periplasm]

589. Glycerol Transport via Channel, periplasmatic (GLYCtpp)
   Glycerol [cytosol] ⇌ Glycerol [periplasm]

590. Glycyl-L-glutamine diffusion extracellular to periplasm (GLYGLNtex)
   Glycyl-L-glutamine [extracellular space] ⇌ Glycyl-L-glutamine [periplasm]

591. Glycyl-L-glutamine transport via ABC system, periplasmatic (GLYGLNabcpp)
   ATP [cytosol] + Glycyl-L-glutamine [periplasm] + Water [cytosol] → ADP [cytosol] + Glycyl-L-glutamine [cytosol] + proton [cytosol] + hydrogenphosphate [cytosol]

592. Glycyl-L-glutamate diffusion extracellular to periplasm (GLYGLUtex)
   Glycyl-L-glutamate [extracellular space] ⇌ Glycyl-L-glutamate [periplasm]

593. Glycyl-L-glutamate transport via ABC system, periplasmatic (GLYGLUabcpp)
   ATP [cytosol] + Glycyl-L-glutamate [periplasm] + Water [cytosol] → ADP [cytosol] + Glycyl-L-glutamate [cytosol] + proton [cytosol] + hydrogenphosphate [cytosol]

594. Glycylleucine diffusion extracellular to periplasm (GLYLEUtex)
   Glycylleucine [extracellular space] ⇌ Glycylleucine [periplasm]

595. Transport of Glycylleucine by the Apical Pept1 Amino Acid Transporters, periplasmatic (GLYLEUPEPT1tcpp)
   Glycylleucine [periplasm] + proton [periplasm] → Glycylleucine [cytosol] + proton [cytosol]

596. Glycyl-L-methionine diffusion extracellular to periplasm (GLYMETtex)
   Glycyl-L-methionine [extracellular space] ⇌ Glycyl-L-methionine [periplasm]

597. Glycyl-L-methionine transport via ABC system, periplasmatic (GLYMETabcpp)
   ATP [cytosol] + Glycyl-L-methionine [periplasm] + Water [cytosol] → ADP [cytosol] + Glycyl-L-methionine [cytosol] + proton [cytosol] + hydrogenphosphate [cytosol]

598. Glycylphenylalanine diffusion extracellular to periplasm (GLYPHEtex)
   Glycylphenylalanine [extracellular space] ⇌ Glycylphenylalanine [periplasm]

599. Glycyl-L-phenylalanine transport via ABC system, periplasmatic (GLYPHEabcpp)
   ATP [cytosol] + Glycylphenylalanine [periplasm] + Water [cytosol] → ADP [cytosol] + Glycylphenylalanine [cytosol] + proton [cytosol] + hydrogenphosphate [cytosol]

600. Glycylproline diffusion extracellular to periplasm (GLYPROtex)
   Glycylproline [extracellular space] ⇌ Glycylproline [periplasm]

601. Glycyl-L-proline transport via ABC system, periplasmatic (GLYPROabcpp)
   ATP [cytosol] + Glycylproline [periplasm] + Water [cytosol] → ADP [cytosol] + Glycylproline [cytosol] + proton [cytosol] + hydrogenphosphate [cytosol]

602. Glycyl-L-tyrosine diffusion extracellular to periplasm (GLYTYRtex)
   Glycyl-L-tyrosine [extracellular space] ⇌ Glycyl-L-tyrosine [periplasm]

603. Glycyl-L-tyrosine transport via ABC system, periplasmatic (GLYTYRabcpp)
   ATP [cytosol] + Glycyl-L-tyrosine [periplasm] + Water [cytosol] → ADP [cytosol] + Glycyl-L-tyrosine [cytosol] + proton [cytosol] + hydrogenphosphate [cytosol]

604. Glycine diffusion extracellular to periplasm (GLYtex)
   Glycine [extracellular space] ⇌ Glycine [periplasm]

605. Glycine Reversible Transport via Proton Symport, periplasmatic (GLYt2rpp)
   Glycine [periplasm] + proton [periplasm] ⇌ Glycine [cytosol] + proton [cytosol]

606. Gemfibrozil 1-O-Beta-Glucuronide diffusion extracellular to periplasm (GMFL_GLCtex)
   Gemfibrozil 1-O-Beta-Glucuronide [extracellular space] ⇌ Gemfibrozil 1-O-Beta-Glucuronide [periplasm]

607. Glucuronate transport in via proton symport Gemfibrozil 1-O-Beta-Glucuronide, periplasmatic (GMFL_GLCt2pp)
   Gemfibrozil 1-O-Beta-Glucuronide [periplasm] + proton [periplasm] → Gemfibrozil 1-O-Beta-Glucuronide [cytosol] + proton [cytosol]

608. M3 Glucuronide diffusion extracellular to periplasm (GMFL_MIII_GLCtex)
   M3 Glucuronide [extracellular space] ⇌ M3 Glucuronide [periplasm]

609. Glucuronate transport in via proton symport M3 Glucuronide, periplasmatic (GMFL_MIII_GLCt2pp)
   M3 Glucuronide [periplasm] + proton [periplasm] → M3 Glucuronide [cytosol] + proton [cytosol]

610. beta-glucuronidase reaction product export Gemfibrozil M3 (Benzoic Acid Metabolite), periplasmatic (GMFL_MIIItepp)
   Gemfibrozil M3 (Benzoic Acid Metabolite) [cytosol] → Gemfibrozil M3 (Benzoic Acid Metabolite) [periplasm]

611. Gemfibrozil M3 (Benzoic Acid Metabolite) diffusion extracellular to periplasm (GMFL_MIIItex)
   Gemfibrozil M3 (Benzoic Acid Metabolite) [extracellular space] ⇌ Gemfibrozil M3 (Benzoic Acid Metabolite) [periplasm]

612. M2 Glucuronide diffusion extracellular to periplasm (GMFL_MII_GLCtex)
   M2 Glucuronide [extracellular space] ⇌ M2 Glucuronide [periplasm]

613. Glucuronate transport in via proton symport M2 Glucuronide, periplasmatic (GMFL_MII_GLCt2pp)
   M2 Glucuronide [periplasm] + proton [periplasm] → M2 Glucuronide [cytosol] + proton [cytosol]

614. beta-glucuronidase reaction product export Gemfibrozil M2 (Benzyl Alcohol Metabolite), periplasmatic (GMFL_MIItepp)
   Gemfibrozil M2 (Benzyl Alcohol Metabolite) [cytosol] → Gemfibrozil M2 (Benzyl Alcohol Metabolite) [periplasm]

615. Gemfibrozil M2 (Benzyl Alcohol Metabolite) diffusion extracellular to periplasm (GMFL_MIItex)
   Gemfibrozil M2 (Benzyl Alcohol Metabolite) [extracellular space] ⇌ Gemfibrozil M2 (Benzyl Alcohol Metabolite) [periplasm]

616. M1 Glucuronide diffusion extracellular to periplasm (GMFL_MI_GLCtex)
   M1 Glucuronide [extracellular space] ⇌ M1 Glucuronide [periplasm]

617. Glucuronate transport in via proton symport M1 Glucuronide, periplasmatic (GMFL_MI_GLCt2pp)
   M1 Glucuronide [periplasm] + proton [periplasm] → M1 Glucuronide [cytosol] + proton [cytosol]

618. beta-glucuronidase reaction product export Gemfibrozil M1 (4-Ring Hydroxylated Metabolite), periplasmatic (GMFL_MItepp)
   Gemfibrozil M1 (4-Ring Hydroxylated Metabolite) [cytosol] → Gemfibrozil M1 (4-Ring Hydroxylated Metabolite) [periplasm]

619. Gemfibrozil M1 (4-Ring Hydroxylated Metabolite) diffusion extracellular to periplasm (GMFL_MItex)
   Gemfibrozil M1 (4-Ring Hydroxylated Metabolite) [extracellular space] ⇌ Gemfibrozil M1 (4-Ring Hydroxylated Metabolite) [periplasm]

620. beta-glucuronidase reaction product export Gemfibrozil, periplasmatic (GMFLtepp)
   Gemfibrozil [cytosol] → Gemfibrozil [periplasm]

621. Gemfibrozil diffusion extracellular to periplasm (GMFLtex)
   Gemfibrozil [extracellular space] ⇌ Gemfibrozil [periplasm]

622. Guanosine diffusion extracellular to periplasm (GSNtex)
   Guanosine [extracellular space] ⇌ Guanosine [periplasm]

623. Guanosine Transport in via Proton Symport Reversible, periplasmatic (GSNt2rpp)
   Guanosine [periplasm] + proton [periplasm] ⇌ Guanosine [cytosol] + proton [cytosol]

624. glucuronide-thiomethyl-acetaminophen conjugate diffusion extracellular to periplasm (GTACMPtex)
   glucuronide-thiomethyl-acetaminophen conjugate [extracellular space] ⇌ glucuronide-thiomethyl-acetaminophen conjugate [periplasm]

625. Glucuronate transport in via proton symport glucuronide-thiomethyl-acetaminophen conjugate, periplasmatic (GTACMPt2pp)
   glucuronide-thiomethyl-acetaminophen conjugate [periplasm] + proton [periplasm] → glucuronide-thiomethyl-acetaminophen conjugate [cytosol] + proton [cytosol]

626. Water diffusion extracellular to periplasm (H2Otex)
   Water [extracellular space] ⇌ Water [periplasm]

627. H2O Transport via Diffusion, periplasmatic (H2Otpp)
   Water [periplasm] ⇌ Water [cytosol]

628. hydrogen transport, periplasmatic (H2tdpp)
   Hydrogen [cytosol] ⇌ Hydrogen [periplasm]

629. Hydrogen diffusion extracellular to periplasm (H2tex)
   Hydrogen [extracellular space] ⇌ Hydrogen [periplasm]

630. Hexadecanoate (n-C16:0) diffusion extracellular to periplasm (HDCAtex)
   Hexadecanoate (n-C16:0) [extracellular space] ⇌ Hexadecanoate (n-C16:0) [periplasm]

631. Hexadecanoate transport via proton symport, periplasmatic (HDCAt2pp)
   proton [periplasm] + Hexadecanoate (n-C16:0) [periplasm] → proton [cytosol] + Hexadecanoate (n-C16:0) [cytosol]

632. hexanesulfonate diffusion extracellular to periplasm (HEXStex)
   hexanesulfonate [extracellular space] ⇌ hexanesulfonate [periplasm]

633. hexanesulfonate transport via ABC system, periplasmatic (HEXSabcpp)
   ATP [cytosol] + Water [cytosol] + hexanesulfonate [periplasm] → ADP [cytosol] + proton [cytosol] + hexanesulfonate [cytosol] + hydrogenphosphate [cytosol]

634. Mercury (Hg+2) ABC transporter, periplasmatic (HG2abcpp)
   ATP [cytosol] + Water [cytosol] + Hg2+ [cytosol] → ADP [cytosol] + proton [cytosol] + Hg2+ [periplasm] + hydrogenphosphate [cytosol]

635. Hg2+ diffusion extracellular to periplasm (HG2tex)
   Hg2+ [extracellular space] ⇌ Hg2+ [periplasm]

636. L-histidine diffusion extracellular to periplasm (HIS_Ltex)
   L-histidine [extracellular space] ⇌ L-histidine [periplasm]

637. Transport of L-Histidine by Y+ Transporter, periplasmatic (HISCAT1pp)
   L-histidine [cytosol] ⇌ L-histidine [periplasm]

638. L-histidine transport via ABC system, periplasmatic (HISabcpp), EC 3.6.3.21
   ATP [cytosol] + Water [cytosol] + L-histidine [periplasm] → ADP [cytosol] + proton [cytosol] + L-histidine [cytosol] + hydrogenphosphate [cytosol]

639. L histidine transport in via proton symport, periplasmatic (HISt2pp)
   proton [periplasm] + L-histidine [periplasm] → proton [cytosol] + L-histidine [cytosol]

640. Hesperetin 3,7-Diglucuronide diffusion extracellular to periplasm (HST_37_DIGLCtex)
   Hesperetin 3,7-Diglucuronide [extracellular space] ⇌ Hesperetin 3,7-Diglucuronide [periplasm]

641. Glucuronate transport in via proton symport Hesperetin 3 7-Diglucuronide, periplasmatic (HST_37_DIGLCt2pp)
   proton [periplasm] + Hesperetin 3,7-Diglucuronide [periplasm] → proton [cytosol] + Hesperetin 3,7-Diglucuronide [cytosol]

642. Hesperetin 3-O-Glucuronide 7-Sulfate diffusion extracellular to periplasm (HST_3GLC_7Stex)
   Hesperetin 3-O-Glucuronide 7-Sulfate [extracellular space] ⇌ Hesperetin 3-O-Glucuronide 7-Sulfate [periplasm]

643. Glucuronate transport in via proton symport Hesperetin 3-O-Glucuronide 7-Sulfate, periplasmatic (HST_3GLC_7St2pp)
   proton [periplasm] + Hesperetin 3-O-Glucuronide 7-Sulfate [periplasm] → proton [cytosol] + Hesperetin 3-O-Glucuronide 7-Sulfate [cytosol]

644. Hesperetin 3-O-Glucuronide (Aglycone Of Hesperidin) diffusion extracellular to periplasm (HST_3_GLCtex)
   Hesperetin 3-O-Glucuronide (Aglycone Of Hesperidin) [extracellular space] ⇌ Hesperetin 3-O-Glucuronide (Aglycone Of Hesperidin) [periplasm]

645. Glucuronate transport in via proton symport Hesperetin 3-O-Glucuronide (Aglycone Of Hesperidin), periplasmatic (HST_3_GLCt2pp)
   proton [periplasm] + Hesperetin 3-O-Glucuronide (Aglycone Of Hesperidin) [periplasm] → proton [cytosol] + Hesperetin 3-O-Glucuronide (Aglycone Of Hesperidin) [cytosol]

646. beta-glucuronidase reaction product export Hesperetin 3-O-Glucuronide (Aglycone Of Hesperidin), periplasmatic (HST_3_GLCtepp)
   Hesperetin 3-O-Glucuronide (Aglycone Of Hesperidin) [cytosol] → Hesperetin 3-O-Glucuronide (Aglycone Of Hesperidin) [periplasm]

647. beta-glucuronidase reaction product export Hesperetin 3-O-Sulfate, periplasmatic (HST_3_Stepp)
   Hesperetin 3-O-Sulfate [cytosol] → Hesperetin 3-O-Sulfate [periplasm]

648. Hesperetin 3-O-Sulfate diffusion extracellular to periplasm (HST_3_Stex)
   Hesperetin 3-O-Sulfate [extracellular space] ⇌ Hesperetin 3-O-Sulfate [periplasm]

649. Hesperetin 7-O-Glucuronide 3-Sulfate diffusion extracellular to periplasm (HST_7GLC_3Stex)
   Hesperetin 7-O-Glucuronide 3-Sulfate [extracellular space] ⇌ Hesperetin 7-O-Glucuronide 3-Sulfate [periplasm]

650. Glucuronate transport in via proton symport Hesperetin 7-O-Glucuronide 3-Sulfate, periplasmatic (HST_7GLC_3St2pp)
   proton [periplasm] + Hesperetin 7-O-Glucuronide 3-Sulfate [periplasm] → proton [cytosol] + Hesperetin 7-O-Glucuronide 3-Sulfate [cytosol]

651. Hesperetin 7-O-Glucuronide (Aglycone Of Hesperidin) diffusion extracellular to periplasm (HST_7_GLCtex)
   Hesperetin 7-O-Glucuronide (Aglycone Of Hesperidin) [extracellular space] ⇌ Hesperetin 7-O-Glucuronide (Aglycone Of Hesperidin) [periplasm]

652. Glucuronate transport in via proton symport Hesperetin 7-O-Glucuronide (Aglycone Of Hesperidin), periplasmatic (HST_7_GLCt2pp)
   proton [periplasm] + Hesperetin 7-O-Glucuronide (Aglycone Of Hesperidin) [periplasm] → proton [cytosol] + Hesperetin 7-O-Glucuronide (Aglycone Of Hesperidin) [cytosol]

653. beta-glucuronidase reaction product export Hesperetin 7-O-Glucuronide (Aglycone Of Hesperidin), periplasmatic (HST_7_GLCtepp)
   Hesperetin 7-O-Glucuronide (Aglycone Of Hesperidin) [cytosol] → Hesperetin 7-O-Glucuronide (Aglycone Of Hesperidin) [periplasm]

654. beta-glucuronidase reaction product export Hesperetin 7-O-Sulfate, periplasmatic (HST_7_Stepp)
   Hesperetin 7-O-Sulfate [cytosol] → Hesperetin 7-O-Sulfate [periplasm]

655. Hesperetin 7-O-Sulfate diffusion extracellular to periplasm (HST_7_Stex)
   Hesperetin 7-O-Sulfate [extracellular space] ⇌ Hesperetin 7-O-Sulfate [periplasm]

656. beta-glucuronidase reaction product export Hesperetin, periplasmatic (HSTtepp)
   Hesperetin [cytosol] → Hesperetin [periplasm]

657. Hesperetin diffusion extracellular to periplasm (HSTtex)
   Hesperetin [extracellular space] ⇌ Hesperetin [periplasm]

658. Hypoxanthine diffusion extracellular to periplasm (HXANtex)
   Hypoxanthine [extracellular space] ⇌ Hypoxanthine [periplasm]

659. Hypoxanthine transport irreversible, periplasmatic (HYXNtipp)
   Hypoxanthine [periplasm] → Hypoxanthine [cytosol]

660. proton diffusion extracellular to periplasm (Htex)
   proton [extracellular space] ⇌ proton [periplasm]

661. ibuprofen acyl glucuronide diffusion extracellular to periplasm (IBUPGLUCtex)
   ibuprofen acyl glucuronide [extracellular space] ⇌ ibuprofen acyl glucuronide [periplasm]

662. Glucuronate transport in via proton symport ibuprofen acyl glucuronide, periplasmatic (IBUPGLUCt2pp)
   proton [periplasm] + ibuprofen acyl glucuronide [periplasm] → proton [cytosol] + ibuprofen acyl glucuronide [cytosol]

663. beta-glucuronidase reaction product export ibuprofen-S, periplasmatic (IBUP_Stepp)
   ibuprofen-S [cytosol] → ibuprofen-S [periplasm]

664. ibuprofen-S diffusion extracellular to periplasm (IBUP_Stex)
   ibuprofen-S [extracellular space] ⇌ ibuprofen-S [periplasm]

665. L-Idonate diffusion extracellular to periplasm (IDON_Ltex)
   L-Idonate [extracellular space] ⇌ L-Idonate [periplasm]

666. L-idonate transport via proton symport, reversible, periplasmatic (IDONt2rpp), EC 3.6.3
   proton [periplasm] + L-Idonate [periplasm] ⇌ proton [cytosol] + L-Idonate [cytosol]

667. L-isoleucine diffusion extracellular to periplasm (ILE_Ltex)
   L-isoleucine [extracellular space] ⇌ L-isoleucine [periplasm]

668. L-isoleucine transport via ABC system, periplasmatic (ILEabcpp)
   ATP [cytosol] + Water [cytosol] + L-isoleucine [periplasm] → ADP [cytosol] + proton [cytosol] + L-isoleucine [cytosol] + hydrogenphosphate [cytosol]

669. L-isoleucine reversible transport via proton symport, periplasmatic (ILEt2rpp)
   proton [periplasm] + L-isoleucine [periplasm] ⇌ proton [cytosol] + L-isoleucine [cytosol]

670. Indomethacin Glucuronide diffusion extracellular to periplasm (IMN_GLCtex)
   Indomethacin Glucuronide [extracellular space] ⇌ Indomethacin Glucuronide [periplasm]

671. Glucuronate transport in via proton symport Indomethacin Glucuronide, periplasmatic (IMN_GLCt2pp)
   proton [periplasm] + Indomethacin Glucuronide [periplasm] → proton [cytosol] + Indomethacin Glucuronide [cytosol]

672. beta-glucuronidase reaction product export Indomethacin, periplasmatic (IMNtepp)
   Indomethacin [cytosol] → Indomethacin [periplasm]

673. Indomethacin diffusion extracellular to periplasm (IMNtex)
   Indomethacin [extracellular space] ⇌ Indomethacin [periplasm]

674. indole-3-acetate diffusion extracellular to periplasm (IND3ACtex)
   indole-3-acetate [extracellular space] ⇌ indole-3-acetate [periplasm]

675. Indole-3-acetate transport in via proton symport reversible, periplasmatic (IND3ACt2rpp)
   proton [periplasm] + indole-3-acetate [periplasm] ⇌ proton [cytosol] + indole-3-acetate [cytosol]

676. Indole diffusion extracellular to periplasm (INDOLEtex)
   Indole [extracellular space] ⇌ Indole [periplasm]

677. Indole transport via proton symport, reversible, periplasmatic (INDOLEt2rpp)
   proton [periplasm] + Indole [periplasm] ⇌ proton [cytosol] + Indole [cytosol]

678. Inosine diffusion extracellular to periplasm (INStex)
   Inosine [extracellular space] ⇌ Inosine [periplasm]

679. Inosine Transport in via Proton Symport, Reversible, periplasmatic (INSt2pp)
   proton [periplasm] + Inosine [periplasm] ⇌ proton [cytosol] + Inosine [cytosol]

680. Indanyl Glucuronide M1 diffusion extracellular to periplasm (INV_M1tex)
   Indanyl Glucuronide M1 [extracellular space] ⇌ Indanyl Glucuronide M1 [periplasm]

681. Glucuronate transport in via proton symport Indanyl Glucuronide M1, periplasmatic (INV_M1t2pp)
   proton [periplasm] + Indanyl Glucuronide M1 [periplasm] → proton [cytosol] + Indanyl Glucuronide M1 [cytosol]

682. beta-glucuronidase reaction product export Indinavir, periplasmatic (INVtepp)
   Indinavir [cytosol] → Indinavir [periplasm]

683. Indinavir diffusion extracellular to periplasm (INVtex)
   Indinavir [extracellular space] ⇌ Indinavir [periplasm]

684. Isethionic acid diffusion extracellular to periplasm (ISETACtex)
   Isethionic acid [extracellular space] ⇌ Isethionic acid [periplasm]

685. isethionate transport via ABC system, periplasmatic (ISETACabcpp)
   ATP [cytosol] + Water [cytosol] + Isethionic acid [periplasm] → ADP [cytosol] + proton [cytosol] + Isethionic acid [cytosol] + hydrogenphosphate [cytosol]

686. Isoniazid diffusion extracellular to periplasm (ISNZDtex)
   Isoniazid [extracellular space] ⇌ Isoniazid [periplasm]

687. Isoniazid permease, periplasmatic (ISNZDppp)
   Isoniazid [periplasm] ⇌ Isoniazid [cytosol]

688. Isosorbide 5-Mononitrate 2-Beta-D-Glucuronide diffusion extracellular to periplasm (ISOSORBIDE_5MN_GLCtex)
   Isosorbide 5-Mononitrate 2-Beta-D-Glucuronide [extracellular space] ⇌ Isosorbide 5-Mononitrate 2-Beta-D-Glucuronide [periplasm]

689. Glucuronate transport in via proton symport Isosorbide 5-Mononitrate 2-Beta-D-Glucuronide, periplasmatic (ISOSORBIDE_5MN_GLCt2pp)
   proton [periplasm] + Isosorbide 5-Mononitrate 2-Beta-D-Glucuronide [periplasm] → proton [cytosol] + Isosorbide 5-Mononitrate 2-Beta-D-Glucuronide [cytosol]

690. beta-glucuronidase reaction product export Isosorbide 5-Mononitrate, periplasmatic (ISOSORBIDE_5MNtepp)
   Isosorbide 5-Mononitrate [cytosol] → Isosorbide 5-Mononitrate [periplasm]

691. Isosorbide 5-Mononitrate  diffusion extracellular to periplasm (ISOSORBIDE_5MNtex)
   Isosorbide 5-Mononitrate [extracellular space] ⇌ Isosorbide 5-Mononitrate [periplasm]

692. Ketoprofen Glucuronide diffusion extracellular to periplasm (KPROFEN_GLCtex)
   Ketoprofen Glucuronide [extracellular space] ⇌ Ketoprofen Glucuronide [periplasm]

693. Glucuronate transport in via proton symport Ketoprofen Glucuronide, periplasmatic (KPROFEN_GLCt2pp)
   proton [periplasm] + Ketoprofen Glucuronide [periplasm] → proton [cytosol] + Ketoprofen Glucuronide [cytosol]

694. beta-glucuronidase reaction product export Ketoprofen (2-(3-Benzoylphenyl)Propionic Acid), periplasmatic (KPROFENtepp)
   Ketoprofen (2-(3-Benzoylphenyl)Propionic Acid) [cytosol] → Ketoprofen (2-(3-Benzoylphenyl)Propionic Acid) [periplasm]

695. Ketoprofen (2-(3-Benzoylphenyl)Propionic Acid) diffusion extracellular to periplasm (KPROFENtex)
   Ketoprofen (2-(3-Benzoylphenyl)Propionic Acid) [extracellular space] ⇌ Ketoprofen (2-(3-Benzoylphenyl)Propionic Acid) [periplasm]

696. potassium diffusion extracellular to periplasm (Ktex)
   potassium [extracellular space] ⇌ potassium [periplasm]

697. potassium transport via uniport reversible (facilitated diffusion), periplasmatic (Kt1rpp)
   potassium [periplasm] ⇌ potassium [cytosol]

698. potassium proton antiporter irreversible, periplasmatic (Kt3pp)
   proton [periplasm] + potassium [cytosol] → proton [cytosol] + potassium [periplasm]

699. Lactulose diffusion extracellular to periplasm (LACTLtex)
   Lactulose [extracellular space] ⇌ Lactulose [periplasm]

700. Lactulose transport via proton symport, periplasmatic (LACTLtpp)
   proton [periplasm] + Lactulose [periplasm] ⇌ proton [cytosol] + Lactulose [cytosol]

701. D-lactate diffusion extracellular to periplasm (LAC_Dtex)
   D-lactate [extracellular space] ⇌ D-lactate [periplasm]

702. D-Lactate Transport via Proton Symport, periplasmatic (D_LACt2pp)
   proton [periplasm] + D-lactate [periplasm] ⇌ proton [cytosol] + D-lactate [cytosol]

703. L-lactate diffusion extracellular to periplasm (LAC_Ltex)
   L-lactate [extracellular space] ⇌ L-lactate [periplasm]

704. L-Lactate Reversible Transport via Proton Symport, periplasmatic (L_LACt2rpp)
   proton [periplasm] + L-lactate [periplasm] ⇌ proton [cytosol] + L-lactate [cytosol]

705. Lactose diffusion extracellular to periplasm (LCTStex)
   Lactose [extracellular space] ⇌ Lactose [periplasm]

706. lactose transport via ABC system (import), periplasmatic (LCTSabcpp)
   ATP [cytosol] + Water [cytosol] + Lactose [periplasm] → ADP [cytosol] + proton [cytosol] + Lactose [cytosol] + hydrogenphosphate [cytosol]

707. Lactose transport via proton symport, periplasmatic (LCTStpp)
   proton [periplasm] + Lactose [periplasm] ⇌ proton [cytosol] + Lactose [cytosol]

708. L-cysteate(1-) diffusion extracellular to periplasm (LCYSTtex)
   L-cysteate(1-) [extracellular space] ⇌ L-cysteate(1-) [periplasm]

709. L-cysteate transport via ABC system, periplasmatic (LCYSTabcpp)
   L-cysteate(1-) [periplasm] + ATP [cytosol] + Water [cytosol] → L-cysteate(1-) [cytosol] + ADP [cytosol] + proton [cytosol] + hydrogenphosphate [cytosol]

710. L-leucine diffusion extracellular to periplasm (LEU_Ltex)
   L-leucine [extracellular space] ⇌ L-leucine [periplasm]

711. L-leucine transport via ABC system, periplasmatic (LEUabcpp)
   ATP [cytosol] + Water [cytosol] + L-leucine [periplasm] → ADP [cytosol] + proton [cytosol] + L-leucine [cytosol] + hydrogenphosphate [cytosol]

712. L-leucine reversible transport via proton symport, periplasmatic (LEUt2rpp)
   proton [periplasm] + L-leucine [periplasm] ⇌ proton [cytosol] + L-leucine [cytosol]

713. beta-glucuronidase reaction product export Losartan-E3174/ losartan-M6, periplasmatic (LST4EXPtepp)
   Losartan-E3174/ losartan-M6 [cytosol] → Losartan-E3174/ losartan-M6 [periplasm]

714. Losartan-E3174/ losartan-M6 diffusion extracellular to periplasm (LST4EXPtex)
   Losartan-E3174/ losartan-M6 [extracellular space] ⇌ Losartan-E3174/ losartan-M6 [periplasm]

715. Losartan-N1-glucuronide diffusion extracellular to periplasm (LSTN1GLUCtex)
   Losartan-N1-glucuronide [extracellular space] ⇌ Losartan-N1-glucuronide [periplasm]

716. Glucuronate transport in via proton symport Losartan-N1-glucuronide, periplasmatic (LSTN1GLUCt2pp)
   proton [periplasm] + Losartan-N1-glucuronide [periplasm] → proton [cytosol] + Losartan-N1-glucuronide [cytosol]

717. Losartan-M4 (glucuronide derivative) diffusion extracellular to periplasm (LSTNM4tex)
   Losartan-M4 (glucuronide derivative) [extracellular space] ⇌ Losartan-M4 (glucuronide derivative) [periplasm]

718. Glucuronate transport in via proton symport Losartan-M4 (glucuronide derivative), periplasmatic (LSTNM4t2pp)
   proton [periplasm] + Losartan-M4 (glucuronide derivative) [periplasm] → proton [cytosol] + Losartan-M4 (glucuronide derivative) [cytosol]

719. Losartan-N2-glucuronide / Losartan-M7 diffusion extracellular to periplasm (LSTNM7tex)
   Losartan-N2-glucuronide / Losartan-M7 [extracellular space] ⇌ Losartan-N2-glucuronide / Losartan-M7 [periplasm]

720. Glucuronate transport in via proton symport Losartan-N2-glucuronide / Losartan-M7, periplasmatic (LSTNM7t2pp)
   proton [periplasm] + Losartan-N2-glucuronide / Losartan-M7 [periplasm] → proton [cytosol] + Losartan-N2-glucuronide / Losartan-M7 [cytosol]

721. beta-glucuronidase reaction product export Losartan, periplasmatic (LSTNtepp)
   Losartan [cytosol] → Losartan [periplasm]

722. Losartan diffusion extracellular to periplasm (LSTNtex)
   Losartan [extracellular space] ⇌ Losartan [periplasm]

723. Glycodeoxycholic Acid diffusion extracellular to periplasm (M01989tex)
   Glycodeoxycholic Acid [extracellular space] ⇌ Glycodeoxycholic Acid [periplasm]

724. Maltohexaose diffusion extracellular to periplasm (MALTHXtex)
   Maltohexaose [extracellular space] ⇌ Maltohexaose [periplasm]

725. maltohexaose transport via ABC system, periplasmatic (MALTHXabcpp)
   ATP [cytosol] + Water [cytosol] + Maltohexaose [periplasm] → ADP [cytosol] + proton [cytosol] + Maltohexaose [cytosol] + hydrogenphosphate [cytosol]

726. maltotriose diffusion extracellular to periplasm (MALTTRtex)
   maltotriose [extracellular space] ⇌ maltotriose [periplasm]

727. Maltotriose transport via ABC system, periplasmatic (MALTTRabcpp), EC 3.6.3
   ATP [cytosol] + Water [cytosol] + maltotriose [periplasm] → ADP [cytosol] + proton [cytosol] + maltotriose [cytosol] + hydrogenphosphate [cytosol]

728. Maltose diffusion extracellular to periplasm (MALTtex)
   Maltose [extracellular space] ⇌ Maltose [periplasm]

729. maltose transport via ABC system, periplasmatic (MALTabcpp), EC 3.6.3.19
   ATP [cytosol] + Water [cytosol] + Maltose [periplasm] → ADP [cytosol] + proton [cytosol] + Maltose [cytosol] + hydrogenphosphate [cytosol]

730. maltose transport via PEP:Pyr PTS, periplasmatic (MALTptspp)
   Maltose [periplasm] + Phosphoenolpyruvate [cytosol] → Maltose 6-phosphate [cytosol] + Pyruvate [cytosol]

731. (S)-malate(2-) diffusion extracellular to periplasm (MAL_Ltex)
   L-malate [extracellular space] ⇌ L-malate [periplasm]

732. Malate transport via proton symport (2 H), periplasmatic (MALt2_2pp)
   2 proton [periplasm] + L-malate [periplasm] → 2 proton [cytosol] + L-malate [cytosol]

733. L-malate reversible transport via proton symport, periplasmatic (MALt2rpp)
   proton [periplasm] + L-malate [periplasm] ⇌ proton [cytosol] + L-malate [cytosol]

734. D-Mannose 6-phosphate diffusion extracellular to periplasm (MAN6Ptex)
   D-Mannose 6-phosphate [extracellular space] ⇌ D-Mannose 6-phosphate [periplasm]

735. Mannose-6-phosphate transport via phosphate antiport, periplasmatic (MAN6Pt6_2pp)
   D-Mannose 6-phosphate [periplasm] + 2 hydrogenphosphate [cytosol] → D-Mannose 6-phosphate [cytosol] + 2 hydrogenphosphate [periplasm]

736. mannotriose (beta-1,4) diffusion extracellular to periplasm (MANTRtex)
   mannotriose (beta-1,4) [extracellular space] ⇌ mannotriose (beta-1,4) [periplasm]

737. mannotriose transport via ABC transporter, periplasmatic (MANTRabcpp)
   ATP [cytosol] + Water [cytosol] + mannotriose (beta-1,4) [periplasm] → ADP [cytosol] + proton [cytosol] + mannotriose (beta-1,4) [cytosol] + hydrogenphosphate [cytosol]

738. D-Mannose diffusion extracellular to periplasm (MANtex)
   D-Mannose [extracellular space] ⇌ D-Mannose [periplasm]

739. mannose transport via ABC transporter, periplasmatic (MANabcpp)
   ATP [cytosol] + Water [cytosol] + D-Mannose [periplasm] → ADP [cytosol] + proton [cytosol] + D-Mannose [cytosol] + hydrogenphosphate [cytosol]

740. D-mannose transport via PEP:Pyr PTS, periplasmatic (MANptspp)
   D-Mannose [periplasm] + Phosphoenolpyruvate [cytosol] → D-Mannose 6-phosphate [cytosol] + Pyruvate [cytosol]

741. Midazolam-Glucuronide diffusion extracellular to periplasm (MDZGLCtex)
   Midazolam-Glucuronide [extracellular space] ⇌ Midazolam-Glucuronide [periplasm]

742. Glucuronate transport in via proton symport Midazolam-glucuronide, periplasmatic (MDZGLCt2pp)
   proton [periplasm] + Midazolam-Glucuronide [periplasm] → proton [cytosol] + Midazolam-Glucuronide [cytosol]

743. Midazolam Glucuronide diffusion extracellular to periplasm (MDZ_GLCtex)
   Midazolam Glucuronide [extracellular space] ⇌ Midazolam Glucuronide [periplasm]

744. Glucuronate transport in via proton symport Midazolam Glucuronide, periplasmatic (MDZ_GLCt2pp)
   proton [periplasm] + Midazolam Glucuronide [periplasm] → proton [cytosol] + Midazolam Glucuronide [cytosol]

745. beta-glucuronidase reaction product export Midazolam, periplasmatic (MDZtepp)
   Midazolam [cytosol] → Midazolam [periplasm]

746. Midazolam diffusion extracellular to periplasm (MDZtex)
   Midazolam [extracellular space] ⇌ Midazolam [periplasm]

747. methanol diffusion extracellular to periplasm (MEOHtex)
   methanol [extracellular space] ⇌ methanol [periplasm]

748. Methanol Diffusion, periplasmatic (MEOHt2pp)
   methanol [periplasm] ⇌ methanol [cytosol]

749. L-methionyl-L-alanine diffusion extracellular to periplasm (METALAtex)
   L-methionyl-L-alanine [extracellular space] ⇌ L-methionyl-L-alanine [periplasm]

750. L-methionyl-L-alanine transport via ABC system, periplasmatic (METALAabcpp)
   ATP [cytosol] + Water [cytosol] + L-methionyl-L-alanine [periplasm] → ADP [cytosol] + proton [cytosol] + L-methionyl-L-alanine [cytosol] + hydrogenphosphate [cytosol]

751. L-methionine-R-sulfoxide diffusion extracellular to periplasm (METSOX_R_Ltex)
   L-methionine-R-sulfoxide [extracellular space] ⇌ L-methionine-R-sulfoxide [periplasm]

752. L-methionine R-oxide transport via ABC system, periplasmatic (METSOX2abcpp)
   ATP [cytosol] + Water [cytosol] + L-methionine-R-sulfoxide [periplasm] → ADP [cytosol] + proton [cytosol] + L-methionine-R-sulfoxide [cytosol] + hydrogenphosphate [cytosol]

753. L-Methionine Sulfoxide diffusion extracellular to periplasm (METSOX_S_Ltex)
   L-Methionine Sulfoxide [extracellular space] ⇌ L-Methionine Sulfoxide [periplasm]

754. L-methionine S-oxide transport via ABC system, periplasmatic (METSOX1abcpp)
   ATP [cytosol] + Water [cytosol] + L-Methionine Sulfoxide [periplasm] → ADP [cytosol] + proton [cytosol] + L-Methionine Sulfoxide [cytosol] + hydrogenphosphate [cytosol]

755. D-Methionine diffusion extracellular to periplasm (MET_Dtex)
   D-Methionine [extracellular space] ⇌ D-Methionine [periplasm]

756. D-methionine transport via ABC system, periplasmatic (METDabcpp)
   ATP [cytosol] + Water [cytosol] + D-Methionine [periplasm] → ADP [cytosol] + proton [cytosol] + D-Methionine [cytosol] + hydrogenphosphate [cytosol]

757. L-methionine diffusion extracellular to periplasm (MET_Ltex)
   L-methionine [extracellular space] ⇌ L-methionine [periplasm]

758. L-methionine transport via ABC system, periplasmatic (METabcpp)
   ATP [cytosol] + Water [cytosol] + L-methionine [periplasm] → ADP [cytosol] + proton [cytosol] + L-methionine [cytosol] + hydrogenphosphate [cytosol]

759. magnesium diffusion extracellular to periplasm (MG2tex)
   magnesium [extracellular space] ⇌ magnesium [periplasm]

760. magnesium transport via ABC system, periplasmatic (MG2abcpp)
   ATP [cytosol] + Water [cytosol] + magnesium [periplasm] → ADP [cytosol] + proton [cytosol] + magnesium [cytosol] + hydrogenphosphate [cytosol]

761. magnesium transport in/out via permease (no H+), periplasmatic (MGt5pp)
   magnesium [cytosol] ⇌ magnesium [periplasm]

762. Misonidazole Glucuronide diffusion extracellular to periplasm (MISO_GLCtex)
   Misonidazole Glucuronide [extracellular space] ⇌ Misonidazole Glucuronide [periplasm]

763. Glucuronate transport in via proton symport Misonidazole Glucuronide, periplasmatic (MISO_GLCt2pp)
   proton [periplasm] + Misonidazole Glucuronide [periplasm] → proton [cytosol] + Misonidazole Glucuronide [cytosol]

764. beta-glucuronidase reaction product export Misonidazole, periplasmatic (MISOtepp)
   Misonidazole [cytosol] → Misonidazole [periplasm]

765. Misonidazole diffusion extracellular to periplasm (MISOtex)
   Misonidazole [extracellular space] ⇌ Misonidazole [periplasm]

766. Menaquinone Secretion/ Uptake (Menaquinone 8), periplasmatic (MK8tpp)
   Menaquinone 8 [cytosol] ⇌ Menaquinone 8 [periplasm]

767. Menaquinone 8 diffusion extracellular to periplasm (MQN8tex)
   Menaquinone 8 [extracellular space] ⇌ Menaquinone 8 [periplasm]

768. Mn2+ diffusion extracellular to periplasm (MN2tex)
   Mn2+ [extracellular space] ⇌ Mn2+ [periplasm]

769. manganese transport via ABC system, periplasmatic (MNabcpp)
   ATP [cytosol] + Water [cytosol] + Mn2+ [periplasm] → ADP [cytosol] + proton [cytosol] + Mn2+ [cytosol] + hydrogenphosphate [cytosol]

770. manganese transport in via proton symport, periplasmatic (MNt2pp)
   proton [periplasm] + Mn2+ [periplasm] → proton [cytosol] + Mn2+ [cytosol]